Nucleotides in an organism or community that the file does not name
Subsystem of SRR9222112.asm1 (Gibbons-Lab/2021_microbiome_course_data), a genome-scale metabolic model of an organism or community that the file does not name. It holds 5 reactions and 2 genes.
The model file names no subsystems; reactions are grouped by the subsystem or pathway that their identifiers have in BiGG, VMH, KEGG or MetaCyc, so a group may be only a fragment of its pathway.

- DAMP + DATP ⇌ 2 DADP in the cytosol. Adenylate kinase (d form), encoded by k79_127_56.
- ADPglucose + H2O → AMP + D-Glucose 1-phosphate + 2 H+ in the cytosol. ADPglucose diphosphatase (EC 3.6.1.13, 3.6.1.21, 3.6.1.9), encoded by k79_134_56.
- CMP + CTP ⇌ 2 CDP in the cytosol. Adenylate kinase, encoded by k79_127_56.
- CTP + DCMP ⇌ CDP + DCDP in the cytosol. Adenylate kinase, encoded by k79_127_56.
- ATP + H+ + Sulfate → Adenosine 5'-phosphosulfate + Diphosphate in the cytosol. Sulfate adenylyltransferase (EC 2.7.7.4), no gene assigned.